iG2583_1286 (pascalaldo/bigg_models_data): genome-scale metabolic model of an organism or community that the file does not name
File iG2583_1286.xml in the GitHub repository pascalaldo/bigg_models_data.

The model has 2706 reactions, 1919 metabolites and 1285 genes. Metabolites by compartment: cytosol 1062, periplasm 472, extracellular space 385.
The model file names no subsystems; reactions are grouped by the subsystem or pathway that their identifiers have in BiGG, VMH, KEGG or MetaCyc, so a group may be only a fragment of its pathway.

Subsystems (reactions, genes):
- Transport, Inner Membrane: 330, 236
- Transport, Outer Membrane Porin: 288, 8
- Glycerophospholipid metabolism: 248, 26
- Cofactor and Prosthetic Group Biosynthesis: 225, 178
- Exchange and demand reactions: 219, 0
- Alternate Carbon Metabolism: 177, 152
- Exchange/demand reaction: 173, 0
- Nucleotide Salvage Pathway: 141, 79
- Cell Envelope Biosynthesis: 132, 49
- Inorganic Ion Transport and Metabolism: 115, 71
- Lipopolysaccharide Biosynthesis / Recycling: 59, 46
- Membrane Lipid Metabolism: 49, 14
- Transport, Outer Membrane: 46, 24
- Oxidative Phosphorylation: 45, 78
- Arginine and proline metabolism: 41, 40
- Murein Recycling: 38, 29
- Purine and Pyrimidine Biosynthesis: 25, 22
- Tyrosine, Tryptophan, and Phenylalanine Metabolism: 23, 24
- Transport: 23, 21
- tRNA charging: 22, 23
- Glycolysis / Gluconeogenesis: 22, 32
- Reactions with no subsystem: 19, 24
- Threonine and Lysine Metabolism: 17, 17
- Valine, leucine, and isoleucine metabolism: 16, 15
- Murein Biosynthesis: 15, 10
- Citric Acid Cycle: 14, 21
- Cysteine Metabolism: 14, 23
- Methionine Metabolism: 14, 13
- Glycine and Serine Metabolism: 14, 14
- Nitrogen metabolism: 12, 18
- Pentose phosphate pathway: 12, 12
- Pyruvate metabolism: 11, 23
- Histidine metabolism: 10, 9
- Methylglyoxal Metabolism: 9, 8
- Alanine and Aspartate Metabolism: 9, 12
- Folate Metabolism: 9, 10
- Anaplerotic Reactions: 8, 10
- Transport, periplasmatic: 6, 1
- Glutamate metabolism: 6, 10
- Glyoxylate Metabolism: 4, 4
- Pentose and glucuronate interconversions: 4, 3
- Lysine metabolism: 3, 3
- Alternate Carbon: 2, 1
- Biomass and maintenance functions: 2, 2
- ROS Detoxification: 2, 4
- Respiration: 2, 1
- Glycine, serine, alanine, and threonine metabolism: 2, 2
- penicillin breakdown: 2, 4
- Alternate Carbon source: 2, 5
- Glycine, serine and threonine metabolism: 1, 1
- Alternate Carbon and Nitrogen source, Amines and Polyamines Metabolism: 1, 1
- Other Amino Acid Metabolism: 1, 1
- Sulfite metabolism: 1, 1
- Iron uptake and metabolism: 1, 3
- Glutathione metabolism: 1, 1
- Butanoate metabolism: 1, 2
- Ubiquinone and other terpenoid-quinone biosynthesis: 1, 1
- Selenoamino acid metabolism: 1, 1
- Sulfur metabolism: 1, 2
- Cofactor and Prosthetic Group Metabolism: 1, 4
- Nucleotides and nucleic acids: 1, 0
- Translation: 1, 1
- Fatty acid oxidation: 1, 1
- Purine synthesis: 1, 1
- Tryptophan metabolism: 1, 1
- Transport, extracellular: 1, 0
- Benzoate degradation: 1, 1
- Aromatic Acid Breakdown: 1, 4
- Aminosugar metabolism: 1, 1
- Pyrimidine metabolism: 1, 2
- Ubiquinone Biosynthesis: 1, 1
- Raffinose Metabolism: 1, 1
- Aminosugars metabolism: 1, 1
- Fructose and mannose metabolism: 1, 1

Biomass reaction E. coli biomass objective function (iJO1366) - WT - with 53.95 GAM estimate: 0.000223 10-Formyltetrahydrofolate [cytosol] + 0.000223 2-Demethylmenaquinol 8 [cytosol] + 2.5e-05 [2Fe-2S] iron-sulfur cluster [cytosol] + 0.000248 [4Fe-4S] iron-sulfur cluster [cytosol] + 0.000223 5-Methyltetrahydrofolate [cytosol] + 0.000279 Acetyl-CoA [cytosol] + 0.000223 Adenosylcobalamin [cytosol] + 0.499149 L-Alanine [cytosol] + 0.000223 S-Adenosyl-L-methionine [cytosol] + 0.28742 L-Arginine [cytosol] + 0.234232 L-Asparagine [cytosol] + 0.234232 L-Aspartate [cytosol] + 54.12 ATP [cytosol] + 0.000116 bis-molybdopterin guanine dinucleotide [cytosol] + 2e-06 Biotin [cytosol] + 0.004952 Calcium [cytosol] + 0.000223 chorismate [cytosol] + 0.004952 Chloride [cytosol] + 0.002944 cardiolipin (tetrahexadecanoyl, n-C16:0) [periplasm] + 0.00229 cardiolipin (tetrahexadec-9-enoyl, n-C16:1) [periplasm] + 0.00118 cardiolipin (tetraoctadec-11-enoyl, n-C18:1) [periplasm] + 0.000168 Coenzyme A [cytosol] + 2.4e-05 Co2+ [cytosol] + 0.008151 core oligosaccharide lipid A [extracellular space] + 0.129799 CTP [cytosol] + 0.000674 Cu2+ [cytosol] + 0.088988 L-Cysteine [cytosol] + 0.024805 dATP [cytosol] + 0.025612 dCTP [cytosol] + 0.025612 dGTP [cytosol] + 0.024805 dTTP [cytosol] + 0.000223 Enterochelin [cytosol] + 0.000223 Flavin adenine dinucleotide oxidized [cytosol] + 0.006388 Fe2+ [cytosol] + 0.007428 Fe3+ [cytosol] + 0.255712 L-Glutamine [cytosol] + 0.255712 L-Glutamate [cytosol] + 0.595297 Glycine [cytosol] + 0.154187 Glycogen [cytosol] + 0.000223 Reduced glutathione [cytosol] + 0.209121 GTP [cytosol] + 48.7529 H2O [cytosol] + 0.000223 Heme O [cytosol] + 0.092056 L-Histidine [cytosol] + 0.282306 L-Isoleucine [cytosol] + 0.18569 potassium [cytosol] + 0.437778 L-Leucine [cytosol] + 3e-06 lipoate (protein bound) [cytosol] + 0.333448 L-Lysine [cytosol] + 3.1e-05 Malonyl-CoA [cytosol] + 0.149336 L-Methionine [cytosol] + 0.008253 magnesium [cytosol] + 0.000223 5,10-Methylenetetrahydrofolate [cytosol] + 0.000658 Mn2+ [cytosol] + 7e-06 Molybdate [cytosol] + 7e-06 molybdopterin cytosine dinucleotide [cytosol] + 7e-06 molybdopterin guanine dinucleotide [cytosol] + 0.000223 Menaquinol 8 [cytosol] + 0.001345 two linked disacharide tripeptide murein units (uncrosslinked, middle of chain) [periplasm] + 0.000605 two disacharide linked murein units, tripeptide crosslinked tetrapeptide (A2pm->D-ala) (middle of chain) [periplasm] + 0.005381 two linked disacharide tetrapeptide murein units (uncrosslinked, middle of chain) [periplasm] + 0.005448 two disacharide linked murein units, tetrapeptide corsslinked tetrapeptide (A2pm->D-ala) (middle of chain) [periplasm] + 0.000673 three disacharide linked murein units (tetrapeptide crosslinked tetrapeptide (A2pm->D-ala) & tetrapeptide corsslinked tetrapeptide (A2pm->D-ala)) (middle of chain) [periplasm] + 0.001787 Nicotinamide adenine dinucleotide [cytosol] + 4.5e-05 Nicotinamide adenine dinucleotide - reduced [cytosol] + 0.000112 Nicotinamide adenine dinucleotide phosphate [cytosol] + 0.000335 Nicotinamide adenine dinucleotide phosphate - reduced [cytosol] + 0.012379 Ammonium [cytosol] + 0.000307 nickel [cytosol] + 0.012366 phosphatidylethanolamine (dihexadecanoyl, n-C16:0) [cytosol] + 0.031798 phosphatidylethanolamine (dihexadecanoyl, n-C16:0) [periplasm] + 0.009618 phosphatidylethanolamine (dihexadec-9enoyl, n-C16:1) [cytosol] + 0.024732 phosphatidylethanolamine (dihexadec-9enoyl, n-C16:1) [periplasm] + 0.004957 phosphatidylethanolamine (dioctadec-11-enoyl, n-C18:1) [cytosol] + 0.012747 phosphatidylethanolamine (dioctadec-11-enoyl, n-C18:1) [periplasm] + 0.005707 Phosphatidylglycerol (dihexadecanoyl, n-C16:0) [cytosol] + 0.004892 Phosphatidylglycerol (dihexadecanoyl, n-C16:0) [periplasm] + 0.004439 Phosphatidylglycerol (dihexadec-9-enoyl, n-C16:1) [cytosol] + 0.003805 Phosphatidylglycerol (dihexadec-9-enoyl, n-C16:1) [periplasm] + 0.002288 Phosphatidylglycerol (dioctadec-11-enoyl, n-C18:1) [cytosol] + 0.001961 Phosphatidylglycerol (dioctadec-11-enoyl, n-C18:1) [periplasm] + 0.180021 L-Phenylalanine [cytosol] + 0.000223 Protoheme [cytosol] + 0.214798 L-Proline [cytosol] + 0.03327 Putrescine [cytosol] + 0.000223 Pyridoxal 5'-phosphate [cytosol] + 0.000223 Ubiquinol-8 [cytosol] + 0.000223 Riboflavin [cytosol] + 0.209684 L-Serine [cytosol] + 0.000223 Siroheme [cytosol] + 0.004126 Sulfate [cytosol] + 0.006744 Spermidine [cytosol] + 9.8e-05 Succinyl-CoA [cytosol] + 0.000223 5,6,7,8-Tetrahydrofolate [cytosol] + 0.000223 Thiamine diphosphate [cytosol] + 0.246506 L-Threonine [cytosol] + 0.055234 L-Tryptophan [cytosol] + 0.133993 L-Tyrosine [cytosol] + 5.5e-05 Undecaprenyl diphosphate [cytosol] + 0.140101 UTP [cytosol] + 0.411184 L-Valine [cytosol] + 0.000324 Zinc [cytosol] => 53.95 ADP [cytosol] + 53.95 H+ [cytosol] + 53.9459 Phosphate [cytosol] + 0.749831 Diphosphate [cytosol]

Biomass reaction E. coli biomass objective function (iJO1366) - core - with 53.95 GAM estimate: 0.000223 10-Formyltetrahydrofolate [cytosol] + 2.6e-05 [2Fe-2S] iron-sulfur cluster [cytosol] + 0.000223 2-Octaprenyl-6-hydroxyphenol [cytosol] + 0.00026 [4Fe-4S] iron-sulfur cluster [cytosol] + 0.513689 L-Alanine [cytosol] + 0.000223 S-Adenosyl-L-methionine [cytosol] + 0.295792 L-Arginine [cytosol] + 0.241055 L-Asparagine [cytosol] + 0.241055 L-Aspartate [cytosol] + 54.1248 ATP [cytosol] + 0.000122 bis-molybdopterin guanine dinucleotide [cytosol] + 2e-06 Biotin [cytosol] + 0.005205 Calcium [cytosol] + 0.005205 Chloride [cytosol] + 0.000576 Coenzyme A [cytosol] + 2.5e-05 Co2+ [cytosol] + 0.133508 CTP [cytosol] + 0.000709 Cu2+ [cytosol] + 0.09158 L-Cysteine [cytosol] + 0.026166 dATP [cytosol] + 0.027017 dCTP [cytosol] + 0.027017 dGTP [cytosol] + 0.026166 dTTP [cytosol] + 0.000223 Flavin adenine dinucleotide oxidized [cytosol] + 0.006715 Fe2+ [cytosol] + 0.007808 Fe3+ [cytosol] + 0.26316 L-Glutamine [cytosol] + 0.26316 L-Glutamate [cytosol] + 0.612638 Glycine [cytosol] + 0.215096 GTP [cytosol] + 48.6015 H2O [cytosol] + 0.094738 L-Histidine [cytosol] + 0.290529 L-Isoleucine [cytosol] + 0.195193 potassium [cytosol] + 0.019456 KDO(2)-lipid IV(A) [extracellular space] + 0.450531 L-Leucine [cytosol] + 0.343161 L-Lysine [cytosol] + 0.153686 L-Methionine [cytosol] + 0.008675 magnesium [cytosol] + 0.000223 5,10-Methylenetetrahydrofolate [cytosol] + 0.000691 Mn2+ [cytosol] + 7e-06 Molybdate [cytosol] + 0.013894 two disacharide linked murein units, pentapeptide crosslinked tetrapeptide (A2pm->D-ala) (middle of chain) [periplasm] + 0.001831 Nicotinamide adenine dinucleotide [cytosol] + 0.000447 Nicotinamide adenine dinucleotide phosphate [cytosol] + 0.013013 Ammonium [cytosol] + 0.000323 nickel [cytosol] + 0.017868 phosphatidylethanolamine (dihexadecanoyl, n-C16:0) [cytosol] + 0.045946 phosphatidylethanolamine (dihexadecanoyl, n-C16:0) [periplasm] + 0.054154 phosphatidylethanolamine (dihexadec-9enoyl, n-C16:1) [cytosol] + 0.02106 phosphatidylethanolamine (dihexadec-9enoyl, n-C16:1) [periplasm] + 0.185265 L-Phenylalanine [cytosol] + 0.000223 Protoheme [cytosol] + 0.221055 L-Proline [cytosol] + 0.000223 Pyridoxal 5'-phosphate [cytosol] + 0.000223 Riboflavin [cytosol] + 0.215792 L-Serine [cytosol] + 0.000223 Siroheme [cytosol] + 0.004338 Sulfate [cytosol] + 0.000223 5,6,7,8-Tetrahydrofolate [cytosol] + 0.000223 Thiamine diphosphate [cytosol] + 0.253687 L-Threonine [cytosol] + 0.056843 L-Tryptophan [cytosol] + 0.137896 L-Tyrosine [cytosol] + 5.5e-05 Undecaprenyl diphosphate [cytosol] + 0.144104 UTP [cytosol] + 0.423162 L-Valine [cytosol] + 0.000341 Zinc [cytosol] => 53.95 ADP [cytosol] + 53.95 H+ [cytosol] + 53.9457 Phosphate [cytosol] + 0.773903 Diphosphate [cytosol]